One subsystem of C_acetobutylicum (DriesClose/Validation-PaRMMoSaHN), a genome-scale metabolic model of an organism or community that the file does not name: 3 reactions.

1. Acetate:CoA ligase (AMP-forming), EC 6.2.1.1
   ATP + CoA + Acetate -> PPi + H+ + AMP + Acetyl-CoA  (cytosol)

2. ATP:acetate adenylyltransferase, EC 6.2.1.1
   ATP + Acetate -> PPi + Acetyl adenylate  (cytosol)

3. acetyl adenylate:CoA acetyltransferase, EC 6.2.1.1
   CoA + Acetyl adenylate -> H+ + AMP + Acetyl-CoA  (cytosol)

Subsystem: acetate conversion to acetyl-CoA